One subsystem of AGORA2 Streptococcus pneumoniae 2080076, a genome-scale metabolic model of Streptococcus pneumoniae 2080076, version 2.01: 9 reactions and 12 genes.

1. tRNA uracil 4-sulfurtransferase
   Adenylyl-[ThiS protein] + S-sulfanylcysteine-[IscS protein] + NADPH <=> AMP + HS-[IscS protein] + NADP+ + Thiocarboxy-[ThiS protein]  (cytosol)
   Genes: 914144.3.816_15.peg

2. thiazole phosphate synthesis
   ATP + L-cysteine + 1-deoxy-D-xylulose 5-phosphate + L-tyrosine => 4-Hydroxy-benzyl alcohol + 4-Methyl-5-(2-phosphoethyl)-thiazole + L-alanine + AMP + CO2 + H2O + H+ + Diphosphate  (cytosol)
   Genes: AMCSP16_RS08115 and unknown genes

3. thiamine-phosphate diphosphorylase, EC 2.5.1.3
   2-Methyl-4-amino-5-hydroxymethylpyrimidine diphosphate + 4-Methyl-5-(2-phosphoethyl)-thiazole + H+ => Diphosphate + Thiamin monophosphate  (cytosol)
   Genes: AMCSP16_RS06340 or AMCSP16_RS06305

4. Thiamine-phosphate diphosphorylase
   2-Methyl-4-amino-5-hydroxymethylpyrimidine diphosphate + 4-Methyl-5-[2-(phosphonooxy)ethyl]-1,3-thiazole-2-carboxylate + 2 H+ <=> CO2 + Diphosphate + Thiamin monophosphate  (cytosol)
   Genes: 914144.3.655_5.peg or 914144.3.662_5.peg

5. Thiamin Pyrophosphokinase (Ec 2.7.6.2)
   ATP + Thiamin => AMP + H+ + Thiamine diphosphate  (cytosol)
   Genes: AMCSP16_RS12070

6. thiaminase, EC 3.5.99.2
   H2O + Thiamin => 4-Amino-5-hydroxymethyl-2-methylpyrimidine + 4-Methyl-5-(2-hydroxyethyl)-thiazole + H+  (cytosol)
   Genes: AMCSP16_RS06325

7. hydroxymethylpyrimidine kinase (ATP), EC 2.7.1.49
   4-Amino-5-hydroxymethyl-2-methylpyrimidine + ATP => 4-Amino-2-methyl-5-phosphomethylpyrimidine + ADP + H+  (cytosol)
   Genes: AMCSP16_RS06345

8. phosphomethylpyrimidine kinase, EC 2.7.4.7
   4-Amino-2-methyl-5-phosphomethylpyrimidine + ATP => 2-Methyl-4-amino-5-hydroxymethylpyrimidine diphosphate + ADP  (cytosol)
   Genes: 914144.3.663_18.peg

9. hydroxyethylthiazole kinase, EC 2.7.1.50
   4-Methyl-5-(2-hydroxyethyl)-thiazole + ATP => 4-Methyl-5-(2-phosphoethyl)-thiazole + ADP + H+  (cytosol)
   Genes: AMCSP16_RS06300 or AMCSP16_RS06335

Subsystem: Thiamine metabolism